Cardiolipin Biosynthesis CL(i-13:0/i-17:0/a-21:0/a-13:0) (SMP0058579, PW059504)

Organism: Homo sapiens
Category: Disease

Reactions
1. NADH + Dihydroxyacetone phosphate + Hydrogen Ion => NAD + Glycerol 3-phosphate; catalysed by Glycerol-3-phosphate dehydrogenase [NAD(+)], cytoplasmic (GPD1)
2. Isotridecanoyl-CoA + Glycerol 3-phosphate => Coenzyme A + LPA(i-13:0/0:0); catalysed by Glycerol-3-phosphate acyltransferase 1, mitochondrial (GPAM)
3. LPA(i-13:0/0:0) + Isoheptadecanoyl-CoA => Coenzyme A + PA(i-13:0/i-17:0); catalysed by 1-acyl-sn-glycerol-3-phosphate acyltransferase epsilon (AGPAT5)
4. Cytidine triphosphate + PA(i-13:0/i-17:0) => CDP-DG(i-13:0/i-17:0) + Pyrophosphate; catalysed by Phosphatidate cytidylyltransferase 2 (CDS2); EC 2.7.7.41
5. CDP-DG(i-13:0/i-17:0) + Glycerol 3-phosphate => Cytidine monophosphate + PGP(i-13:0/i-17:0); catalysed by CDP-diacylglycerol--glycerol-3-phosphate 3-phosphatidyltransferase, mitochondrial (PGS1); EC 2.7.8.5
6. Water + PGP(i-13:0/i-17:0) => PG(i-13:0/i-17:0) + Phosphate; catalysed by Phosphatidylglycerophosphatase and protein-tyrosine phosphatase 1 (PTPMT1)
7. PG(i-13:0/i-17:0) + CDP-DG(a-21:0/a-13:0) => CL(i-13:0/i-17:0/a-21:0/a-13:0) + Cytidine monophosphate; catalysed by Cardiolipin synthase (CRLS1)

Linked pathways
Glycolysis via Dihydroxyacetone phosphate

Proteins
Phosphatidate cytidylyltransferase 2 (CDS2, O95674); Cardiolipin synthase (CRLS1, Q9UJA2); CDP-diacylglycerol--glycerol-3-phosphate 3-phosphatidyltransferase, mitochondrial (PGS1, Q32NB8); Glycerol-3-phosphate acyltransferase 1, mitochondrial (GPAM, Q9HCL2); Glycerol-3-phosphate dehydrogenase [NAD(+)], cytoplasmic (GPD1, P21695); Phosphatidylglycerophosphatase and protein-tyrosine phosphatase 1 (PTPMT1, Q8WUK0); 1-acyl-sn-glycerol-3-phosphate acyltransferase epsilon (AGPAT5, Q9NUQ2)

Metabolites
CDP-DG(a-21:0/a-13:0); CDP-DG(i-13:0/i-17:0); CL(i-13:0/i-17:0/a-21:0/a-13:0); Coenzyme A; Cytidine monophosphate; Cytidine triphosphate; Dihydroxyacetone phosphate; Glycerol 3-phosphate; Hydrogen Ion; Isoheptadecanoyl-CoA; Isotridecanoyl-CoA; LPA(i-13:0/0:0); NAD; NADH; PA(i-13:0/i-17:0); PG(i-13:0/i-17:0); PGP(i-13:0/i-17:0); Phosphate; Pyrophosphate; Water

Description
Cardiolipin (CL) is an important component of the inner mitochondrial membrane where it constitutes about 20% of the total lipid composition. It is essential for the optimal function of numerous enzymes that are involved in mitochondrial energy metabolism. (Wikipedia) Cardiolipin biosynthesis occurs mainly in the mitochondria, but there also exists an alternative synthesis route for CDP-diacylglycerol that takes place in the endoplasmic reticulum. This second route may supplement this pathway. All membrane-localized enzymes are coloured dark green in the image. First, dihydroxyacetone phosphate (or glycerone phosphate) from glycolysis is used by the cytosolic enzyme glycerol-3-phosphate dehydrogenase [NAD(+)] to synthesize sn-glycerol 3-phosphate. Second, the mitochondrial outer membrane enzyme glycerol-3-phosphate acyltransferase esterifies an acyl-group to the sn-1 position of sn-glycerol 3-phosphate to form 1-acyl-sn-glycerol 3-phosphate (lysophosphatidic acid or LPA). Third, the enzyme 1-acyl-sn-glycerol-3-phosphate acyltransferase converts LPA into phosphatidic acid (PA or 1,2-diacyl-sn-glycerol 3-phosphate) by esterifying an acyl-group to the sn-2 position of the glycerol backbone. PA is then transferred to the inner mitochondrial membrane to continue cardiolipin synthesis. Fourth, magnesium-dependent phosphatidate cytidylyltransferase catalyzes the conversion of PA into CDP-diacylglycerol. Fifth, CDP-diacylglycerol--glycerol-3-phosphate 3-phosphatidyltransferase synthesizes phosphatidylglycerophosphate (PGP). Sixth, phosphatidylglycerophosphatase and protein-tyrosine phosphatase dephosphorylates PGP to form phosphatidylglycerol (PG). Last, cardiolipin synthase catalyzes the synthesis of cardiolipin by transferring a phosphatidyl group from a second CDP-diacylglycerol to PG. It requires a divalent metal cation cofactor. Newly synthesized cardiolipins undergo remodeling, a process carried out by the enzyme tafazzin. A mutated tafazzin gene disrupts this post-synthetic remodeling and causes Barth syndrome (BTHS), an X-linked human disease (PMID: 16973164). BTHS patients seem to lack acyl specificity and consequently, many potential cardiolipin species can exist (PMID: 16226238).

References
PMID 16678169, PMID 21173190, PMID 22409430, PMID 18238778, PMID 16460752, PMID 24549054, PMID 7772607, PMID 14702039, PMID 17974005